Path2Models BMID000000142571: Alanine, aspartate and glutamate metabolism
Organism: Chlamydia trachomatis F/SotonF3
4 reactions and 3 genes.
The model assigns no subsystems; reactions are grouped by the KEGG pathway of their KEGG reaction, so a group may be only a fragment of its pathway. Arrows are two-way because the pipeline did not curate directions.

- L-glutamine zwitterion + beta-D-fructofuranose 6-phosphate(2-) ⇌ 2-ammonio-2-deoxy-D-glucopyranose 6-phosphate(1-) + L-glutamate in the intracellular. L-glutamine:D-fructose-6-phosphate isomerase (deaminating) (EC 2.6.1.16), encoded by SOTONF3_00872 or MetaCyc_GJU4_869_MONOMER.
- oxaloacetate + L-glutamate ⇌ 2-oxoglutarate + L-aspartate(1-) in the intracellular. L-Aspartate:2-oxoglutarate aminotransferase (EC 2.6.1.1), encoded by MetaCyc_GJU4_672_MONOMER.
- H(+) + IMP(2-) + L-aspartate(1-) + GTP ⇌ 2 H(+) + GDP(2-) + N(6)-(1,2-dicarboxylatoethyl)-AMP(4-) + phosphate in the intracellular. IMP:L-aspartate ligase (GDP-forming) (EC 6.3.4.4), no gene assigned.
- AMP + fumarate(2-) ⇌ N(6)-(1,2-dicarboxylatoethyl)-AMP(4-) in the intracellular. N6-(1,2-dicarboxyethyl)AMP AMP-lyase (fumarate-forming) (EC 4.3.2.2), no gene assigned.